Biosynthesis of amino acids - Salmonella enterica subsp. enterica serovar Typhimurium DT2
KEGG pathway senr01230
Organism: Salmonella enterica subsp. enterica serovar Typhimurium DT2 (Prokaryotes > Bacteria > Enterobacteria > Salmonella)
The steps and any description are KEGG's general ones. This genome's genes are matched to them by orthology.
Class: Pathway map

[Valine/isoleucine biosynthesis, pyruvate => valine / 2-oxobutanoate => isoleucine (module M00019, complete in this genome)]
1. Pyruvate => (S)-2-Acetolactate. (S)-2-Acetolactate + CO2 <=> 2 Pyruvate (R00226, EC 2.2.1.6). Catalysed by acetolactate synthase I/II/III large subunit: ilvI (STMDT2_01181), ilvB (STMDT2_36801), ilvG (STMDT2_37721); acetolactate synthase I/III small subunit: ilvH (STMDT2_01191), ilvN (STMDT2_36791); acetolactate synthase II small subunit: ilvM (STMDT2_37731).
2. (S)-2-Acetolactate <=> 3-Hydroxy-3-methyl-2-oxobutanoic acid (R05071, EC 1.1.1.86). Catalysed by ketol-acid reductoisomerase: ilvC (STMDT2_37801).
3. 3-Hydroxy-3-methyl-2-oxobutanoic acid => (R)-2,3-Dihydroxy-3-methylbutanoate. (R)-2,3-Dihydroxy-3-methylbutanoate + NADP+ <=> 3-Hydroxy-3-methyl-2-oxobutanoic acid + NADPH + H+ (R04440, EC 1.1.1.86). Catalysed by ketol-acid reductoisomerase: ilvC.
Alternative to steps 2-3: (S)-2-Acetolactate => (R)-2,3-Dihydroxy-3-methylbutanoate. (R)-2,3-Dihydroxy-3-methylbutanoate + NADP+ <=> (S)-2-Acetolactate + NADPH + H+ (R04439, EC 1.1.1.86). Catalysed by ketol-acid reductoisomerase: ilvC.
4. (R)-2,3-Dihydroxy-3-methylbutanoate => 3-Methyl-2-oxobutanoic acid. (R)-2,3-Dihydroxy-3-methylbutanoate <=> 3-Methyl-2-oxobutanoic acid + H2O (R04441, EC 4.2.1.9). Catalysed by dihydroxy-acid dehydratase: STMDT2_34181, ilvD (STMDT2_37751).
5. 3-Methyl-2-oxobutanoic acid <=> L-Valine. L-Valine + 2-Oxoglutarate <=> 3-Methyl-2-oxobutanoic acid + L-Glutamate (R01214, EC 2.6.1.42). Catalysed by branched-chain amino acid aminotransferase: ilvE (STMDT2_37741).
6. New starting compound: 2-Oxobutanoate => (S)-2-Aceto-2-hydroxybutanoate. Pyruvate + 2-Oxobutanoate <=> (S)-2-Aceto-2-hydroxybutanoate + CO2 (R08648, EC 2.2.1.6). Catalysed by acetolactate synthase I/II/III large subunit: ilvI, ilvB, ilvG; acetolactate synthase I/III small subunit: ilvH, ilvN; acetolactate synthase II small subunit: ilvM.
7. (S)-2-Aceto-2-hydroxybutanoate <=> (R)-3-Hydroxy-3-methyl-2-oxopentanoate (R05069, EC 1.1.1.86). Catalysed by ketol-acid reductoisomerase: ilvC.
8. (R)-3-Hydroxy-3-methyl-2-oxopentanoate => (R)-2,3-Dihydroxy-3-methylpentanoate. (R)-2,3-Dihydroxy-3-methylpentanoate + NADP+ <=> (R)-3-Hydroxy-3-methyl-2-oxopentanoate + NADPH + H+ (R05068, EC 1.1.1.86). Catalysed by ketol-acid reductoisomerase: ilvC.
9. (R)-2,3-Dihydroxy-3-methylpentanoate => (S)-3-Methyl-2-oxopentanoic acid. (R)-2,3-Dihydroxy-3-methylpentanoate <=> (S)-3-Methyl-2-oxopentanoic acid + H2O (R05070, EC 4.2.1.9). Catalysed by dihydroxy-acid dehydratase: STMDT2_34181, ilvD.
10. (S)-3-Methyl-2-oxopentanoic acid <=> L-Isoleucine. L-Isoleucine + 2-Oxoglutarate <=> (S)-3-Methyl-2-oxopentanoic acid + L-Glutamate (R02199, EC 2.6.1.42). Catalysed by branched-chain amino acid aminotransferase: ilvE.

[Lysine biosynthesis, succinyl-DAP pathway, aspartate => lysine (module M00016, complete in this genome)]
1. L-Aspartate => 4-Phospho-L-aspartate. ATP + L-Aspartate <=> ADP + 4-Phospho-L-aspartate (R00480, EC 2.7.2.4). Catalysed by aspartate kinase: lysC (STMDT2_40701); bifunctional aspartokinase / homoserine dehydrogenase 1: thrA (STMDT2_00021); bifunctional aspartokinase / homoserine dehydrogenase 2: metL (STMDT2_39641).
2. 4-Phospho-L-aspartate => L-Aspartate 4-semialdehyde. L-Aspartate 4-semialdehyde + Orthophosphate + NADP+ <=> 4-Phospho-L-aspartate + NADPH + H+ (R02291, EC 1.2.1.11). Catalysed by aspartate-semialdehyde dehydrogenase: asd (STMDT2_34261).
3. L-Aspartate 4-semialdehyde => (2S,4S)-4-Hydroxy-2,3,4,5-tetrahydrodipicolinate. L-Aspartate 4-semialdehyde + Pyruvate <=> (2S,4S)-4-Hydroxy-2,3,4,5-tetrahydrodipicolinate + H2O (R10147, EC 4.3.3.7). Catalysed by 4-hydroxy-tetrahydrodipicolinate synthase: dapA (STMDT2_24521).
4. (2S,4S)-4-Hydroxy-2,3,4,5-tetrahydrodipicolinate => 2,3,4,5-Tetrahydrodipicolinate. 2,3,4,5-Tetrahydrodipicolinate + NAD+ + H2O <=> (2S,4S)-4-Hydroxy-2,3,4,5-tetrahydrodipicolinate + NADH + H+ (R04198, EC 1.17.1.8). Catalysed by 4-hydroxy-tetrahydrodipicolinate reductase: dapB (STMDT2_00651). Alternatively: 2,3,4,5-Tetrahydrodipicolinate + NADP+ + H2O <=> (2S,4S)-4-Hydroxy-2,3,4,5-tetrahydrodipicolinate + NADPH + H+ (R04199, EC 1.17.1.8). Catalysed by 4-hydroxy-tetrahydrodipicolinate reductase: dapB.
5. 2,3,4,5-Tetrahydrodipicolinate => N-Succinyl-2-L-amino-6-oxoheptanedioate. Succinyl-CoA + 2,3,4,5-Tetrahydrodipicolinate + H2O <=> CoA + N-Succinyl-2-L-amino-6-oxoheptanedioate (R04365, EC 2.3.1.117). Catalysed by 2,3,4,5-tetrahydropyridine-2,6-dicarboxylate N-succinyltransferase: dapD (STMDT2_02151).
6. N-Succinyl-2-L-amino-6-oxoheptanedioate => N-Succinyl-LL-2,6-diaminoheptanedioate. N-Succinyl-LL-2,6-diaminoheptanedioate + 2-Oxoglutarate <=> N-Succinyl-2-L-amino-6-oxoheptanedioate + L-Glutamate (R04475, EC 2.6.1.17). Catalysed by acetylornithine/N-succinyldiaminopimelate aminotransferase: argD (STMDT2_33551).
7. N-Succinyl-LL-2,6-diaminoheptanedioate => LL-2,6-Diaminoheptanedioate. N-Succinyl-LL-2,6-diaminoheptanedioate + H2O <=> Succinate + LL-2,6-Diaminoheptanedioate (R02734, EC 3.5.1.18). Catalysed by succinyl-diaminopimelate desuccinylase: dapE (STMDT2_24461).
8. LL-2,6-Diaminoheptanedioate <=> meso-2,6-Diaminoheptanedioate (R02735, EC 5.1.1.7). Catalysed by diaminopimelate epimerase: dapF (STMDT2_38151).
9. meso-2,6-Diaminoheptanedioate => L-Lysine. meso-2,6-Diaminoheptanedioate <=> L-Lysine + CO2 (R00451, EC 4.1.1.20). Catalysed by diaminopimelate decarboxylase: lysA (STMDT2_29121).

[Methionine biosynthesis, aspartate => homoserine => methionine (module M00017, complete in this genome)]
1. L-Aspartate => 4-Phospho-L-aspartate. Reaction R00480 (lysC, thrA, metL), as in step 1 of module M00016.
2. 4-Phospho-L-aspartate => L-Aspartate 4-semialdehyde. Reaction R02291 (asd), as in step 2 of module M00016.
3. L-Aspartate 4-semialdehyde => L-Homoserine. L-Homoserine + NAD+ <=> L-Aspartate 4-semialdehyde + NADH + H+ (R01773, EC 1.1.1.3). Catalysed by bifunctional aspartokinase / homoserine dehydrogenase 1: thrA; bifunctional aspartokinase / homoserine dehydrogenase 2: metL. Alternatively: L-Homoserine + NADP+ <=> L-Aspartate 4-semialdehyde + NADPH + H+ (R01775, EC 1.1.1.3). Catalysed by bifunctional aspartokinase / homoserine dehydrogenase 1: thrA; bifunctional aspartokinase / homoserine dehydrogenase 2: metL.
4. L-Homoserine => O-Succinyl-L-homoserine. Succinyl-CoA + L-Homoserine <=> CoA + O-Succinyl-L-homoserine (R01777, EC 2.3.1.46). Catalysed by homoserine O-succinyltransferase/O-acetyltransferase: metA (STMDT2_40311).
5. O-Succinyl-L-homoserine => L-Cystathionine. O-Succinyl-L-homoserine + L-Cysteine <=> L-Cystathionine + Succinate (R03260, EC 2.5.1.48). Catalysed by cystathionine gamma-synthase: metB (STMDT2_39631).
6. From the product of step 3: L-Homoserine => O-Phospho-L-homoserine. ATP + L-Homoserine <=> ADP + O-Phospho-L-homoserine (R01771, EC 2.7.1.39). Catalysed by homoserine kinase: thrB (STMDT2_00031).
7. O-Phospho-L-homoserine => L-Cystathionine. Reaction R13363. No gene is listed for this step.
8. L-Cystathionine => L-Homocysteine. L-Cystathionine + H2O <=> L-Homocysteine + Ammonia + Pyruvate (R01286, EC 4.4.1.13). Catalysed by cysteine-S-conjugate beta-lyase: metC (STMDT2_30551).
9. L-Homocysteine => L-Methionine. 5-Methyltetrahydrofolate + L-Homocysteine <=> Tetrahydrofolate + L-Methionine (R00946, EC 2.1.1.13). Catalysed by 5-methyltetrahydrofolate--homocysteine methyltransferase: metH (STMDT2_40371). Alternatively: 5-Methyltetrahydropteroyltri-L-glutamate + L-Homocysteine <=> Tetrahydropteroyltri-L-glutamate + L-Methionine (R04405, EC 2.1.1.14). Catalysed by 5-methyltetrahydropteroyltriglutamate--homocysteine methyltransferase: metE (STMDT2_38331).

[Histidine biosynthesis, PRPP => histidine (module M00026, complete in this genome)]
1. 5-Phospho-alpha-D-ribose 1-diphosphate => 1-(5-Phospho-D-ribosyl)-ATP. 1-(5-Phospho-D-ribosyl)-ATP + Diphosphate <=> ATP + 5-Phospho-alpha-D-ribose 1-diphosphate (R01071, EC 2.4.2.17). Catalysed by ATP phosphoribosyltransferase: hisG (STMDT2_20451).
2. 1-(5-Phospho-D-ribosyl)-ATP => Phosphoribosyl-AMP. 1-(5-Phospho-D-ribosyl)-ATP + H2O <=> Phosphoribosyl-AMP + Diphosphate (R04035, EC 3.6.1.31). Catalysed by phosphoribosyl-AMP cyclohydrolase / phosphoribosyl-ATP pyrophosphohydrolase: hisI (STMDT2_20521).
3. Phosphoribosyl-AMP => 5-(5-Phospho-D-ribosylaminoformimino)-1-(5-phosphoribosyl)-imidazole-4-carboxamide. Phosphoribosyl-AMP + H2O <=> 5-(5-Phospho-D-ribosylaminoformimino)-1-(5-phosphoribosyl)-imidazole-4-carboxamide (R04037, EC 3.5.4.19). Catalysed by phosphoribosyl-AMP cyclohydrolase / phosphoribosyl-ATP pyrophosphohydrolase: hisI.
4. 5-(5-Phospho-D-ribosylaminoformimino)-1-(5-phosphoribosyl)-imidazole-4-carboxamide <=> N-(5'-Phospho-D-1'-ribulosylformimino)-5-amino-1-(5''-phospho-D-ribosyl)-4-imidazolecarboxamide (R04640, EC 5.3.1.16). Catalysed by phosphoribosylformimino-5-aminoimidazole carboxamide ribotide isomerase: hisA (STMDT2_20501).
5. N-(5'-Phospho-D-1'-ribulosylformimino)-5-amino-1-(5''-phospho-D-ribosyl)-4-imidazolecarboxamide => D-erythro-1-(Imidazol-4-yl)glycerol 3-phosphate. N-(5'-Phospho-D-1'-ribulosylformimino)-5-amino-1-(5''-phospho-D-ribosyl)-4-imidazolecarboxamide + L-Glutamine <=> D-erythro-1-(Imidazol-4-yl)glycerol 3-phosphate + 1-(5'-Phosphoribosyl)-5-amino-4-imidazolecarboxamide + L-Glutamate (R04558, EC 4.3.2.10). Catalysed by imidazole glycerol-phosphate synthase subunit HisF: hisF (STMDT2_20511); imidazole glycerol-phosphate synthase subunit HisH: hisH (STMDT2_20491).
6. D-erythro-1-(Imidazol-4-yl)glycerol 3-phosphate => 3-(Imidazol-4-yl)-2-oxopropyl phosphate. D-erythro-1-(Imidazol-4-yl)glycerol 3-phosphate <=> 3-(Imidazol-4-yl)-2-oxopropyl phosphate + H2O (R03457, EC 4.2.1.19). Catalysed by imidazoleglycerol-phosphate dehydratase / histidinol-phosphatase: hisB (STMDT2_20481).
7. 3-(Imidazol-4-yl)-2-oxopropyl phosphate => L-Histidinol phosphate. L-Histidinol phosphate + 2-Oxoglutarate <=> 3-(Imidazol-4-yl)-2-oxopropyl phosphate + L-Glutamate (R03243, EC 2.6.1.9). Catalysed by histidinol-phosphate aminotransferase: hisC (STMDT2_20471).
8. L-Histidinol phosphate => L-Histidinol. L-Histidinol phosphate + H2O <=> L-Histidinol + Orthophosphate (R03013, EC 3.1.3.15). Catalysed by imidazoleglycerol-phosphate dehydratase / histidinol-phosphatase: hisB.
9. L-Histidinol => L-Histidinal. L-Histidinol + NAD+ <=> L-Histidinal + NADH + H+ (R03012, EC 1.1.1.23). Catalysed by histidinol dehydrogenase: hisD (STMDT2_20461).
10. L-Histidinal => L-Histidine. L-Histidinal + H2O + NAD+ <=> L-Histidine + NADH + H+ (R01163, EC 1.1.1.23). Catalysed by histidinol dehydrogenase: hisD.

[Shikimate pathway, phosphoenolpyruvate + erythrose-4P => chorismate (module M00022, complete in this genome)]
1. Phosphoenolpyruvate + D-Erythrose 4-phosphate => 2-Dehydro-3-deoxy-D-arabino-heptonate 7-phosphate. Phosphoenolpyruvate + D-Erythrose 4-phosphate + H2O <=> 2-Dehydro-3-deoxy-D-arabino-heptonate 7-phosphate + Orthophosphate (R01826, EC 2.5.1.54). Catalysed by 3-deoxy-7-phosphoheptulonate synthase: aroG (STMDT2_07381), aroH (STMDT2_12801), aroF (STMDT2_26161).
2. 2-Dehydro-3-deoxy-D-arabino-heptonate 7-phosphate => 3-Dehydroquinate. 2-Dehydro-3-deoxy-D-arabino-heptonate 7-phosphate <=> 3-Dehydroquinate + Orthophosphate (R03083, EC 4.2.3.4). Catalysed by 3-dehydroquinate synthase: aroB (STMDT2_33731).
3. 3-Dehydroquinate => 3-Dehydroshikimate. 3-Dehydroquinate <=> 3-Dehydroshikimate + H2O (R03084, EC 4.2.1.10). Catalysed by 3-dehydroquinate dehydratase I: aroD (STMDT2_12911).
4. 3-Dehydroshikimate => Shikimate. Shikimate + NADP+ <=> 3-Dehydroshikimate + NADPH + H+ (R02413, EC 1.1.1.25). Catalysed by shikimate dehydrogenase: aroE (STMDT2_32881).
5. Shikimate => Shikimate 3-phosphate. ATP + Shikimate <=> ADP + Shikimate 3-phosphate (R02412, EC 2.7.1.71). Catalysed by shikimate kinase: aroL (STMDT2_03841), aroK (STMDT2_33741).
6. Shikimate 3-phosphate => 5-O-(1-Carboxyvinyl)-3-phosphoshikimate. Phosphoenolpyruvate + Shikimate 3-phosphate <=> Orthophosphate + 5-O-(1-Carboxyvinyl)-3-phosphoshikimate (R03460, EC 2.5.1.19). Catalysed by 3-phosphoshikimate 1-carboxyvinyltransferase: aroA (STMDT2_09141).
7. 5-O-(1-Carboxyvinyl)-3-phosphoshikimate => Chorismate. 5-O-(1-Carboxyvinyl)-3-phosphoshikimate <=> Chorismate + Orthophosphate (R01714, EC 4.2.3.5). Catalysed by chorismate synthase: aroC (STMDT2_23531).

[Tryptophan biosynthesis, chorismate => tryptophan (module M00023, complete in this genome)]
1. Chorismate => Anthranilate. Chorismate + Ammonia <=> Anthranilate + Pyruvate + H2O (R00985, EC 4.1.3.27). Catalysed by anthranilate synthase component I: trpE (STMDT2_16471); anthranilate synthase/phosphoribosyltransferase: trpD (STMDT2_16481). Alternatively: Chorismate + L-Glutamine <=> Anthranilate + Pyruvate + L-Glutamate (R00986, EC 4.1.3.27). Catalysed by anthranilate synthase component I: trpE; anthranilate synthase/phosphoribosyltransferase: trpD.
2. Anthranilate => N-(5-Phospho-D-ribosyl)anthranilate. N-(5-Phospho-D-ribosyl)anthranilate + Diphosphate <=> Anthranilate + 5-Phospho-alpha-D-ribose 1-diphosphate (R01073, EC 2.4.2.18). Catalysed by anthranilate synthase/phosphoribosyltransferase: trpD.
3. N-(5-Phospho-D-ribosyl)anthranilate <=> 1-(2-Carboxyphenylamino)-1-deoxy-D-ribulose 5-phosphate (R03509, EC 5.3.1.24). Catalysed by indole-3-glycerol phosphate synthase / phosphoribosylanthranilate isomerase: trpC (STMDT2_16491).
4. 1-(2-Carboxyphenylamino)-1-deoxy-D-ribulose 5-phosphate => Indoleglycerol phosphate. 1-(2-Carboxyphenylamino)-1-deoxy-D-ribulose 5-phosphate <=> Indoleglycerol phosphate + CO2 + H2O (R03508, EC 4.1.1.48). Catalysed by indole-3-glycerol phosphate synthase / phosphoribosylanthranilate isomerase: trpC.
5. Indoleglycerol phosphate => L-Tryptophan. L-Serine + Indoleglycerol phosphate <=> L-Tryptophan + D-Glyceraldehyde 3-phosphate + H2O (R02722, EC 4.2.1.20). Catalysed by tryptophan synthase alpha chain: trpA (STMDT2_16511); tryptophan synthase beta chain: trpB (STMDT2_16501).

[Glycolysis, core module involving three-carbon compounds (module M00002, complete in this genome)]
1. Glycerone phosphate <=> D-Glyceraldehyde 3-phosphate. D-Glyceraldehyde 3-phosphate <=> Glycerone phosphate (R01015, EC 5.3.1.1). Catalysed by triosephosphate isomerase (TIM): tpiA (STMDT2_39441).
2. D-Glyceraldehyde 3-phosphate <=> 3-Phospho-D-glyceroyl phosphate. D-Glyceraldehyde 3-phosphate + Orthophosphate + NAD+ <=> 3-Phospho-D-glyceroyl phosphate + NADH + H+ (R01061, EC 1.2.1.12). Catalysed by glyceraldehyde 3-phosphate dehydrogenase (phosphorylating): gapA (STMDT2_12231).
3. 3-Phospho-D-glyceroyl phosphate <=> 3-Phospho-D-glycerate. ATP + 3-Phospho-D-glycerate <=> ADP + 3-Phospho-D-glyceroyl phosphate (R01512, EC 2.7.2.3). Catalysed by phosphoglycerate kinase: pgk (STMDT2_29651).
4. 3-Phospho-D-glycerate <=> 2-Phospho-D-glycerate. 2-Phospho-D-glycerate <=> 3-Phospho-D-glycerate (R01518, EC 5.4.2.11, 5.4.2.12). Catalysed by 2,3-bisphosphoglycerate-dependent phosphoglycerate mutase: gpmA (STMDT2_07501); 2,3-bisphosphoglycerate-independent phosphoglycerate mutase: STMDT2_35891; 2,3-bisphosphoglycerate-dependent phosphoglycerate mutase: gpmB (STMDT2_44291).
5. 2-Phospho-D-glycerate <=> Phosphoenolpyruvate. 2-Phospho-D-glycerate <=> Phosphoenolpyruvate + H2O (R00658, EC 4.2.1.11). Catalysed by enolase 1/2/3: eno (STMDT2_28521).
6. Phosphoenolpyruvate => Pyruvate. ATP + Pyruvate <=> ADP + Phosphoenolpyruvate (R00200, EC 2.7.1.40). Catalysed by pyruvate kinase: pykF (STMDT2_13101), pykA (STMDT2_18161).

[Ornithine biosynthesis, glutamate => ornithine (module M00028, complete in this genome)]
1. L-Glutamate => N-Acetyl-L-glutamate. Acetyl-CoA + L-Glutamate <=> CoA + N-Acetyl-L-glutamate (R00259, EC 2.3.1.1). Catalysed by amino-acid N-acetyltransferase: argA (STMDT2_28911).
2. N-Acetyl-L-glutamate => N-Acetyl-L-glutamate 5-phosphate. ATP + N-Acetyl-L-glutamate <=> ADP + N-Acetyl-L-glutamate 5-phosphate (R02649, EC 2.7.2.8). Catalysed by acetylglutamate kinase: argB (STMDT2_39861).
3. N-Acetyl-L-glutamate 5-phosphate => N-Acetyl-L-glutamate 5-semialdehyde. N-Acetyl-L-glutamate 5-semialdehyde + Orthophosphate + NADP+ <=> N-Acetyl-L-glutamate 5-phosphate + NADPH + H+ (R03443, EC 1.2.1.38). Catalysed by N-acetyl-gamma-glutamyl-phosphate reductase: argC (STMDT2_39851).
4. N-Acetyl-L-glutamate 5-semialdehyde => N-Acetylornithine. N-Acetylornithine + 2-Oxoglutarate <=> N-Acetyl-L-glutamate 5-semialdehyde + L-Glutamate (R02283, EC 2.6.1.11). Catalysed by acetylornithine/N-succinyldiaminopimelate aminotransferase: argD.
5. N-Acetylornithine => L-Ornithine. N-Acetylornithine + H2O <=> Acetate + L-Ornithine (R00669, EC 3.5.1.16). Catalysed by acetylornithine deacetylase: argE (STMDT2_39841).

[Pentose phosphate pathway, non-oxidative phase, fructose-6P => ribose-5P (module M00007, complete in this genome)]
1. D-Fructose 6-phosphate + D-Glyceraldehyde 3-phosphate <=> D-Erythrose 4-phosphate + D-Xylulose 5-phosphate (R01067, EC 2.2.1.1). Catalysed by transketolase: STMDT2_23091, STMDT2_23101, tktB (STMDT2_24371), tktA (STMDT2_29721).
2. D-Erythrose 4-phosphate + D-Fructose 6-phosphate <=> Sedoheptulose 7-phosphate + D-Glyceraldehyde 3-phosphate. Sedoheptulose 7-phosphate + D-Glyceraldehyde 3-phosphate <=> D-Erythrose 4-phosphate + D-Fructose 6-phosphate (R08575, EC 2.2.1.2). Catalysed by transaldolase: talB (STMDT2_00071), tal (STMDT2_24361).
3. Sedoheptulose 7-phosphate + D-Glyceraldehyde 3-phosphate <=> D-Ribose 5-phosphate + D-Xylulose 5-phosphate (R01641, EC 2.2.1.1). Catalysed by transketolase: STMDT2_23091, STMDT2_23101, tktB, tktA.
4. D-Xylulose 5-phosphate <=> D-Ribulose 5-phosphate. D-Ribulose 5-phosphate <=> D-Xylulose 5-phosphate (R01529, EC 5.1.3.1). Catalysed by ribulose-phosphate 3-epimerase: rpe (STMDT2_33701), STMDT2_39431.
5. D-Ribulose 5-phosphate <=> D-Ribose 5-phosphate. D-Ribose 5-phosphate <=> D-Ribulose 5-phosphate (R01056, EC 5.3.1.6). Catalysed by ribose 5-phosphate isomerase A: rpiA (STMDT2_29591).

[Formaldehyde assimilation, ribulose monophosphate pathway (module M00345, complete in this genome)]
1. D-Ribulose 5-phosphate + Formaldehyde <=> D-arabino-Hex-3-ulose 6-phosphate (R05338, EC 4.1.2.43). Catalysed by 3-hexulose-6-phosphate synthase: STMDT2_26611.
2. D-arabino-Hex-3-ulose 6-phosphate <=> D-Fructose 6-phosphate (R05339, EC 5.3.1.27). Catalysed by 6-phospho-3-hexuloisomerase: STMDT2_26621.
3. D-Fructose 6-phosphate <=> D-Fructose 1,6-bisphosphate. ATP + D-Fructose 6-phosphate <=> ADP + D-Fructose 1,6-bisphosphate (R00756, EC 2.7.1.11). Catalysed by 6-phosphofructokinase 1: pfkA (STMDT2_39251); 6-phosphofructokinase 2: pfkB (STMDT2_12591).
4. D-Fructose 1,6-bisphosphate <=> D-Glyceraldehyde 3-phosphate. D-Fructose 1,6-bisphosphate <=> Glycerone phosphate + D-Glyceraldehyde 3-phosphate (R01068, EC 4.1.2.13). Catalysed by fructose-bisphosphate aldolase, class II: fba (STMDT2_29641); fructose-bisphosphate aldolase, class I: fbaB (STMDT2_21151).

[Serine biosynthesis, glycerate-3P => serine (module M00020, complete in this genome)]
1. 3-Phospho-D-glycerate <=> 3-Phosphonooxypyruvate. 3-Phospho-D-glycerate + NAD+ <=> 3-Phosphonooxypyruvate + NADH + H+ (R01513, EC 1.1.1.95). Catalysed by D-3-phosphoglycerate dehydrogenase / 2-oxoglutarate reductase: serA (STMDT2_29581).
2. 3-Phosphonooxypyruvate <=> O-Phospho-L-serine. O-Phospho-L-serine + 2-Oxoglutarate <=> 3-Phosphonooxypyruvate + L-Glutamate (R04173, EC 2.6.1.52). Catalysed by phosphoserine aminotransferase: serC (STMDT2_09131).
3. O-Phospho-L-serine => L-Serine. O-Phospho-L-serine + H2O <=> L-Serine + Orthophosphate (R00582, EC 3.1.3.3). Catalysed by phosphoserine phosphatase: serB (STMDT2_44221).

[Phenylalanine biosynthesis, chorismate => phenylpyruvate => phenylalanine (module M00024, complete in this genome)]
1. Chorismate <=> Prephenate (R01715, EC 5.4.99.5). Catalysed by chorismate mutase: aroQ (STMDT2_12011); chorismate mutase / prephenate dehydratase: pheA (STMDT2_26131); chorismate mutase / prephenate dehydrogenase: tyrA (STMDT2_26151).
2. Prephenate => Phenylpyruvate. Prephenate <=> Phenylpyruvate + H2O + CO2 (R01373, EC 4.2.1.51). Catalysed by chorismate mutase / prephenate dehydratase: pheA.
3. Phenylpyruvate => L-Phenylalanine. L-Phenylalanine + 2-Oxoglutarate <=> Phenylpyruvate + L-Glutamate (R00694, EC 2.6.1.1, 2.6.1.57, 2.6.1.9). Catalysed by aspartate aminotransferase: aspC (STMDT2_09341); histidinol-phosphate aminotransferase: hisC; aromatic-amino-acid transaminase: tyrB (STMDT2_40981).

[Tyrosine biosynthesis, chorismate => HPP => tyrosine (module M00025, complete in this genome)]
1. Chorismate => Prephenate. Reaction R01715 (aroQ, pheA, tyrA), as in step 1 of module M00024.
2. Prephenate => 3-(4-Hydroxyphenyl)pyruvate. Prephenate + NAD+ <=> 3-(4-Hydroxyphenyl)pyruvate + CO2 + NADH + H+ (R01728, EC 1.3.1.12). Catalysed by chorismate mutase / prephenate dehydrogenase: tyrA.
3. 3-(4-Hydroxyphenyl)pyruvate => L-Tyrosine. L-Tyrosine + 2-Oxoglutarate <=> 3-(4-Hydroxyphenyl)pyruvate + L-Glutamate (R00734, EC 2.6.1.1, 2.6.1.57, 2.6.1.9). Catalysed by aspartate aminotransferase: aspC; histidinol-phosphate aminotransferase: hisC; aromatic-amino-acid transaminase: tyrB.

[Citrate cycle, first carbon oxidation, oxaloacetate => 2-oxoglutarate (module M00010, complete in this genome)]
1. Oxaloacetate + Acetyl-CoA => Citrate. Citrate + CoA <=> Acetyl-CoA + H2O + Oxaloacetate (R00351, EC 2.3.3.1, 2.3.3.5). Catalysed by citrate synthase: gltA (STMDT2_07131); 2-methylcitrate synthase: prpC (STMDT2_03651).
2. Citrate => Isocitrate. Citrate <=> cis-Aconitate + H2O (R01325, EC 4.2.1.3). Catalysed by aconitate hydratase: acnA (STMDT2_16371); aconitate hydratase 2 / 2-methylisocitrate dehydratase: acnB (STMDT2_01601). Then: Isocitrate <=> cis-Aconitate + H2O (R01900, EC 4.2.1.3). Catalysed by aconitate hydratase: acnA; aconitate hydratase 2 / 2-methylisocitrate dehydratase: acnB. Alternatively: Citrate <=> Isocitrate (R01324, EC 4.2.1.3). Catalysed by aconitate hydratase: acnA; aconitate hydratase 2 / 2-methylisocitrate dehydratase: acnB.
3. Isocitrate => 2-Oxoglutarate. Isocitrate + NADP+ <=> Oxalosuccinate + NADPH + H+ (R01899, EC 1.1.1.42). Catalysed by isocitrate dehydrogenase: icdA (STMDT2_11741). Then: Oxalosuccinate <=> 2-Oxoglutarate + CO2 (R00268, EC 1.1.1.42). Catalysed by isocitrate dehydrogenase: icdA. Alternatively: Isocitrate + NADP+ <=> 2-Oxoglutarate + CO2 + NADPH + H+ (R00267, EC 1.1.1.42). Catalysed by isocitrate dehydrogenase: icdA.

[Proline biosynthesis, glutamate => proline (module M00015, complete in this genome)]
1. L-Glutamate => L-Glutamyl 5-phosphate. ATP + L-Glutamate <=> ADP + L-Glutamyl 5-phosphate (R00239, EC 2.7.2.11). Catalysed by glutamate 5-kinase: proB (STMDT2_03191).
2. L-Glutamyl 5-phosphate => L-Glutamate 5-semialdehyde. L-Glutamate 5-semialdehyde + Orthophosphate + NADP+ <=> L-Glutamyl 5-phosphate + NADPH + H+ (R03313, EC 1.2.1.41). Catalysed by glutamate-5-semialdehyde dehydrogenase: proA (STMDT2_03201).
3. L-Glutamate 5-semialdehyde => (S)-1-Pyrroline-5-carboxylate. L-Glutamate 5-semialdehyde <=> (S)-1-Pyrroline-5-carboxylate + H2O (R03314). Non-enzymatic.
4. (S)-1-Pyrroline-5-carboxylate => L-Proline. L-Proline + NADP+ <=> (S)-1-Pyrroline-5-carboxylate + NADPH + H+ (R01251, EC 1.5.1.2). Catalysed by pyrroline-5-carboxylate reductase: proC (STMDT2_03821).

[Arginine biosynthesis, ornithine => arginine (module M00844, complete in this genome)]
1. Carbamoyl phosphate + L-Ornithine => L-Citrulline. Carbamoyl phosphate + L-Ornithine <=> Orthophosphate + L-Citrulline (R01398, EC 2.1.3.3). Catalysed by ornithine carbamoyltransferase: STMDT2_43111, STMDT2_43151.
2. L-Citrulline + L-Aspartate => N-(L-Arginino)succinate. ATP + L-Citrulline + L-Aspartate <=> AMP + Diphosphate + N-(L-Arginino)succinate (R01954, EC 6.3.4.5). Catalysed by argininosuccinate synthase: argG (STMDT2_31821).
3. N-(L-Arginino)succinate => L-Arginine + Fumarate. N-(L-Arginino)succinate <=> Fumarate + L-Arginine (R01086, EC 4.3.2.1). Catalysed by argininosuccinate lyase: argH (STMDT2_39871).

[Cysteine biosynthesis, serine => cysteine (module M00021, complete in this genome)]
1. L-Serine => O-Acetyl-L-serine. L-Serine + Acetyl-CoA <=> O-Acetyl-L-serine + CoA (R00586, EC 2.3.1.30). Catalysed by serine O-acetyltransferase: cysE (STMDT2_35841).
2. O-Acetyl-L-serine + Hydrogen sulfide => L-Cysteine. O-Acetyl-L-serine + Hydrogen sulfide <=> L-Cysteine + Acetate (R00897, EC 2.5.1.47). Catalysed by cysteine synthase: cysK (STMDT2_23931).

[Isoleucine biosynthesis, pyruvate => 2-oxobutanoate (module M00535, partly present)]
1. Pyruvate => (R)-2-Methylmalate. Reaction R07399. No gene is listed for this step.
2. (R)-2-Methylmalate => 2-Methylmaleate. (R)-2-Methylmalate <=> 2-Methylmaleate + H2O (R03896, EC 4.2.1.35). Catalysed by 3-isopropylmalate/(R)-2-methylmalate dehydratase large subunit: leuC (STMDT2_01131), leuC2 (STMDT2_03251); 3-isopropylmalate/(R)-2-methylmalate dehydratase small subunit: leuD (STMDT2_01121), leuD2 (STMDT2_03261).
3. 2-Methylmaleate => D-erythro-3-Methylmalate. 2-Methylmaleate + H2O <=> D-erythro-3-Methylmalate (R03898, EC 4.2.1.35). Catalysed by 3-isopropylmalate/(R)-2-methylmalate dehydratase large subunit: leuC, leuC2; 3-isopropylmalate/(R)-2-methylmalate dehydratase small subunit: leuD, leuD2.
4. D-erythro-3-Methylmalate => 2-Oxobutanoate. 2-Oxobutanoate + CO2 + NADH + H+ <=> D-erythro-3-Methylmalate + NAD+ (R00994, EC 1.1.1.85). Catalysed by 3-isopropylmalate dehydrogenase: leuB (STMDT2_01141).

[Cysteine biosynthesis, methionine => cysteine (module M00609, partly present)]
1. L-Methionine => S-Adenosyl-L-methionine. Orthophosphate + Diphosphate + S-Adenosyl-L-methionine <=> ATP + L-Methionine + H2O (R00177, EC 2.5.1.6). Catalysed by S-adenosylmethionine synthetase: metK (STMDT2_29851).
2. S-Adenosyl-L-methionine => S-Adenosyl-L-homocysteine. Reaction R10404. No gene is listed for this step.
3. S-Adenosyl-L-homocysteine => S-Ribosyl-L-homocysteine. S-Adenosyl-L-homocysteine + H2O <=> S-Ribosyl-L-homocysteine + Adenine (R00194, EC 3.2.2.9). Catalysed by adenosylhomocysteine nucleosidase: mtn (STMDT2_02091).
4. S-Ribosyl-L-homocysteine => L-Homocysteine. S-Ribosyl-L-homocysteine <=> (S)-4,5-Dihydroxypentane-2,3-dione + L-Homocysteine (R01291, EC 4.4.1.21). Catalysed by S-ribosylhomocysteine lyase: luxS (STMDT2_27231).
5. L-Homocysteine => L-Cystathionine. Reaction R10305. No gene is listed for this step.
6. L-Cystathionine => L-Cysteine. Reaction R01001. No gene is listed for this step.

[Further reactions]
N-Acetyl-L-citrulline => L-Citrulline. N-Acetyl-L-citrulline + H2O <=> Acetate + L-Citrulline (R09107, EC 3.5.1.16). Catalysed by acetylornithine deacetylase: argE.
L-Threonine => 2-Oxobutanoate. L-Threonine <=> 2-Oxobutanoate + Ammonia (R00996, EC 4.3.1.19). Catalysed by threonine dehydratase: tdcB (STMDT2_31361), ilvA (STMDT2_37761).
O-Phospho-L-homoserine => L-Threonine. O-Phospho-L-homoserine + H2O <=> L-Threonine + Orthophosphate (R01466, EC 4.2.3.1). Catalysed by threonine synthase: thrC (STMDT2_00041).
Prephenate => L-Arogenate. Oxaloacetate + L-Arogenate <=> L-Aspartate + Prephenate (R01731, EC 2.6.1.57). Catalysed by aromatic-amino-acid transaminase: tyrB.
L-Arogenate => L-Phenylalanine. L-Arogenate <=> L-Phenylalanine + H2O + CO2 (R00691, EC 4.2.1.51). Catalysed by chorismate mutase / prephenate dehydratase: pheA.
D-Ribose 5-phosphate => 5-Phospho-alpha-D-ribose 1-diphosphate. ATP + D-Ribose 5-phosphate <=> AMP + 5-Phospho-alpha-D-ribose 1-diphosphate (R01049, EC 2.7.6.1). Catalysed by ribose-phosphate pyrophosphokinase: prs (STMDT2_17001).
3-Methyl-2-oxobutanoic acid => alpha-Isopropylmalate. alpha-Isopropylmalate + CoA <=> Acetyl-CoA + 3-Methyl-2-oxobutanoic acid + H2O (R01213, EC 2.3.3.13). Catalysed by 2-isopropylmalate synthase: leuA (STMDT2_01151).
alpha-Isopropylmalate => (2R,3S)-3-Isopropylmalate. (2R,3S)-3-Isopropylmalate <=> alpha-Isopropylmalate (R10170, EC 4.2.1.33). Catalysed by 3-isopropylmalate/(R)-2-methylmalate dehydratase large subunit: leuC, leuC2; 3-isopropylmalate/(R)-2-methylmalate dehydratase small subunit: leuD, leuD2.
(2R,3S)-3-Isopropylmalate => 4-Methyl-2-oxopentanoate. (2R,3S)-3-Isopropylmalate + NAD+ <=> 4-Methyl-2-oxopentanoate + CO2 + NADH + H+ (R10052, EC 1.1.1.85). Catalysed by 3-isopropylmalate dehydrogenase: leuB.
L-Aspartate <=> Oxaloacetate. L-Aspartate + 2-Oxoglutarate <=> Oxaloacetate + L-Glutamate (R00355, EC 2.6.1.1). Catalysed by aspartate aminotransferase: aspC.
L-Aspartate => L-Asparagine. ATP + L-Aspartate + Ammonia <=> AMP + Diphosphate + L-Asparagine (R00483, EC 6.3.1.1). Catalysed by aspartate--ammonia ligase: asnA (STMDT2_37571).
L-Aspartate => L-Asparagine. ATP + L-Aspartate + L-Glutamine + H2O <=> AMP + Diphosphate + L-Asparagine + L-Glutamate (R00578, EC 6.3.5.4). Catalysed by asparagine synthase (glutamine-hydrolysing): asnB (STMDT2_06641).
L-Glutamate => L-Glutamine. ATP + L-Glutamate + Ammonia <=> ADP + Orthophosphate + L-Glutamine (R00253, EC 6.3.1.2). Catalysed by glutamine synthetase: glnA (STMDT2_38681).
L-Glutamine => L-Glutamate. 2 L-Glutamate + NADP+ <=> L-Glutamine + 2-Oxoglutarate + NADPH + H+ (R00114, EC 1.4.1.13). Catalysed by glutamate synthase (NADPH) large chain: gltB (STMDT2_32221); glutamate synthase (NADPH) small chain: gltD (STMDT2_32231).
Glycine <=> L-Serine. 5,10-Methylenetetrahydrofolate + Glycine + H2O <=> Tetrahydrofolate + L-Serine (R00945, EC 2.1.2.1). Catalysed by glycine hydroxymethyltransferase: glyA (STMDT2_25161).
L-Serine => Pyruvate. L-Serine <=> Pyruvate + Ammonia (R00220, EC 4.3.1.17, 4.3.1.19). Catalysed by L-serine dehydratase: sdaA (STMDT2_17471), sdaC (STMDT2_21731), sdaB (STMDT2_28721), tdcG (STMDT2_31321); threonine dehydratase: tdcB, ilvA.
2-Oxoglutarate <=> L-Glutamate. L-Alanine + 2-Oxoglutarate <=> Pyruvate + L-Glutamate (R00258, EC 2.6.1.2). Catalysed by alanine-synthesizing transaminase: STMDT2_23001.
(S)-1-Pyrroline-5-carboxylate => L-Proline. L-Proline + NAD+ <=> (S)-1-Pyrroline-5-carboxylate + NADH + H+ (R01248, EC 1.5.1.2). Catalysed by pyrroline-5-carboxylate reductase: proC.
O-Phospho-L-serine => L-Cysteine. O-Phospho-L-serine + Hydrogen sulfide <=> L-Cysteine + Orthophosphate (R07274, EC 2.5.1.47). Catalysed by cysteine synthase: cysK.
O-Acetyl-L-serine => S-Sulfo-L-cysteine. O-Acetyl-L-serine + Thiosulfate <=> S-Sulfo-L-cysteine + Acetate (R03132, EC 2.5.1.144). Catalysed by S-sulfo-L-cysteine synthase (O-acetyl-L-serine-dependent): cysM (STMDT2_24031).
L-Histidinol => L-Histidine. L-Histidinol + 2 NAD+ + H2O <=> L-Histidine + 2 NADH + 2 H+ (R01158, EC 1.1.1.23). Catalysed by histidinol dehydrogenase: hisD.
L-Leucine <=> 4-Methyl-2-oxopentanoate. L-Leucine + 2-Oxoglutarate <=> 4-Methyl-2-oxopentanoate + L-Glutamate (R01090, EC 2.6.1.42). Catalysed by branched-chain amino acid aminotransferase: ilvE.

[Modules complete in this genome]
Valine/isoleucine biosynthesis, pyruvate => valine / 2-oxobutanoate => isoleucine (M00019)
Serine biosynthesis, glycerate-3P => serine (M00020)
Cysteine biosynthesis, serine => cysteine (M00021)
Shikimate pathway, phosphoenolpyruvate + erythrose-4P => chorismate (M00022)
Tryptophan biosynthesis, chorismate => tryptophan (M00023)
Phenylalanine biosynthesis, chorismate => phenylpyruvate => phenylalanine (M00024)
Tyrosine biosynthesis, chorismate => HPP => tyrosine (M00025)
Histidine biosynthesis, PRPP => histidine (M00026)
Ornithine biosynthesis, glutamate => ornithine (M00028)
Formaldehyde assimilation, ribulose monophosphate pathway (M00345)
Citrate cycle, first carbon oxidation, oxaloacetate => 2-oxoglutarate (M00010)
Glycolysis, core module involving three-carbon compounds (M00002)
PRPP biosynthesis, ribose-5P => PRPP (M00005)
Pentose phosphate pathway, non-oxidative phase, fructose-6P => ribose-5P (M00007)
Proline biosynthesis, glutamate => proline (M00015)
Lysine biosynthesis, succinyl-DAP pathway, aspartate => lysine (M00016)
Methionine biosynthesis, aspartate => homoserine => methionine (M00017)
Threonine biosynthesis, aspartate => homoserine => threonine (M00018)
Isoleucine biosynthesis, threonine => 2-oxobutanoate => isoleucine (M00570)
Pentose phosphate pathway, archaea, fructose-6P => ribose-5P (M00580)
Leucine biosynthesis, 2-oxoisovalerate => 2-oxoisocaproate (M00432)
Arginine biosynthesis, ornithine => arginine (M00844)
